Gut microbiome atlas model msp_0387: Glycine, serine and threonine metabolism
Organism: Firmicutes bacterium CAG:882 (metagenomic species pangenome msp_0387)
19 reactions.
The model file names no subsystems; reactions are grouped by the subsystem or pathway that their identifiers have in BiGG, VMH, KEGG or MetaCyc, so a group may be only a fragment of its pathway.

1. ATP:L-aspartate 4-phosphotransferase (rxn00337), EC 2.7.2.4
   ATP + L-Aspartate + H+ ⇌ ADP + 4-Phospho-L-aspartate  (cytosol)

2. L-Aspartate-4-semialdehyde:NADP+ oxidoreductase (phosphorylating) (rxn01643), EC 1.2.1.11
   NADP + Phosphate + L-Aspartate4-semialdehyde ⇌ NADPH + 4-Phospho-L-aspartate  (cytosol)

3. L-O-Phosphoserine phosphohydrolase (rxn00420), EC 3.1.3.3
   H2O + phosphoserine → Phosphate + L-Serine + H+  (cytosol)

4. L-serine ammonia-lyase (rxn00165), EC 4.2.1.13, 4.3.1.15, 4.3.1.17, 4.3.1.19
   L-Serine → NH3 + Pyruvate  (cytosol)

5. 5,10-Methylenetetrahydrofolate:glycine hydroxymethyltransferase (rxn00692), EC 2.1.2.1
   H2O + Glycine + 5-10-Methylenetetrahydrofolate ⇌ L-Serine + Tetrahydrofolate  (cytosol)

6. L-Serine hydro-lyase (adding indoleglycerol-phosphate) (rxn01964), EC 4.2.1.20
   L-Serine + Indoleglycerol phosphate → H2O + L-Tryptophan + Glyceraldehyde3-phosphate  (cytosol)

7. Sarcosine:oxygen oxidoreductase (demethylating) (rxn00433), EC 1.5.3.1
   H2O + O2 + Sarcosine → H2O2 + Glycine + Formaldehyde  (cytosol)

8. Aminoacetic acid:oxygen oxidoreductase (deaminating) (rxn00269), EC 1.4.3.3, 1.4.3.19
   H2O + O2 + Glycine → NH3 + H2O2 + Glyoxalate  (cytosol)

9. Glycine:2-oxoglutarate aminotransferase (rxn00275), EC 2.6.1.4
   2-Oxoglutarate + Glycine ⇌ L-Glutamate + Glyoxalate  (cytosol)

10. 3-Phosphoserine:2-oxoglutarate aminotransferase (rxn02914), EC 2.6.1.52
   2-Oxoglutarate + phosphoserine ⇌ L-Glutamate + 3-Phosphonooxypyruvate  (cytosol)

11. 3-Phospho-D-glycerate:NAD+ 2-oxidoreductase (rxn01101), EC 1.1.1.95
   NADH + H+ + 3-Phosphonooxypyruvate → NAD + 3-Phosphoglycerate  (cytosol)

12. L-Threonine acetaldehyde-lyase (rxn00541), EC 4.1.2.5
   Glycine + Acetaldehyde → L-Threonine  (cytosol)

13. L-threonine ammonia-lyase (rxn00737), EC 4.3.1.19
   L-Threonine → NH3 + 2-Oxobutyrate  (cytosol)

14. L-Cystathionine Lysteine-lyase (deaminating) (rxn00742), EC 4.4.1.1
   H2O + Cystathionine ⇌ NH3 + L-Cysteine + 2-Oxobutyrate  (cytosol)

15. D-Glycerate:NADP+ 2-oxidoreductase (rxn01011), EC 1.1.1.26, 1.1.1.29, 1.1.1.81
   NADH + H+ + Hydroxypyruvate → NAD + Glycerate  (cytosol)

16. D-Glycerate:NADP+ 2-oxidoreductase (rxn01013), EC 1.1.1.79, 1.1.1.81
   NADPH + H+ + Hydroxypyruvate → NADP + Glycerate  (cytosol)

17. ATP:L-homoserine O-phosphotransferase (rxn01300), EC 2.7.1.39
   ATP + L-Homoserine → ADP + O-Phospho-L-homoserine  (cytosol)

18. O-Phospho-L-homoserine phospho-lyase (adding water) (rxn01069), EC 4.2.3.1, 4.2.99.2
   H2O + O-Phospho-L-homoserine → Phosphate + H+ + L-Threonine  (cytosol)

19. L-Allothreonine acetaldehyde-lyase (rxn04142), EC 4.1.2.5
   L-Allothreonine → Glycine + Acetaldehyde  (cytosol)